380_genome (pavan-kumar-s/community_modelling): pyruvate fermentation to propanoate I
Organism: an organism or community that the file does not name
6 reactions and 2 genes.

1. (S)-2-Methyl-3-oxopropanoyl-CoA:pyruvate carboxyltransferase, EC 2.1.3.1
   Pyruvate + D-methylmalonyl-CoA <=> Oxaloacetate + Propionyl-CoA  (cytosol)
   Genes: NODE_4_362219_360882

2. (S)-malate hydro-lyase (fumarate-forming), EC 4.2.1.2
   L-Malate <=> H2O + Fumarate  (cytosol)
   Genes: NODE_6_184768_186015

3. fumarate reductase, EC 1.3.5.1
   Fumarate + Menaquinol 8 => Succinate + Menaquinone 8  (cytosol)

4. succinate dehydrogenase (menaquinol 7:0 proton), EC 1.3.5.1
   Fumarate [cytosol] + mql7 [extracellular space] <=> Succinate [cytosol] + Menaquinone 7 [extracellular space]

5. fumarate reductase, EC 1.3.5.1
   Fumarate + 2-Demethylmenaquinol 8 => Succinate + 2-Demethylmenaquinone 8  (cytosol)

6. succinate dehydrogenase (methylmenaquinol 7: 0proton), EC 1.3.5.1
   Fumarate [cytosol] + methymenaquinol 7 [extracellular space] => Succinate [cytosol] + methylmenaquinone 7 [extracellular space]